One subsystem of AGORA2 Enterococcus faecalis TX1302, a genome-scale metabolic model of Enterococcus faecalis TX1302, version 2.01: 30 reactions and 37 genes.

1. 6-phospho-beta-glucosidase, EC 3.2.1.86
   H2O + Salicin 6-phosphate → 2-(Hydroxymethyl)phenol + D-Glucose 6-phosphate  (cytosol)
   Genes: HMPREF9516_RS04485 or HMPREF9516_RS04580 or HMPREF9516_RS04790 or HMPREF9516_RS14075 or HMPREF9516_RS04575 or HMPREF9516_RS07705 or HMPREF9516_RS05050 or HMPREF9516_RS14685 or HMPREF9516_RS10010

2. alpha-D-Glucose 6-phosphate ketol-isomerase, EC 5.3.1.9
   D-Glucose 6-phosphate ⇌ beta-D-glucose 6-phosphate  (cytosol)
   Genes: HMPREF9516_RS14100

3. beta-D-Glucose 6-phosphate ketol-isomerase, EC 5.3.1.9
   beta-D-glucose 6-phosphate ⇌ D-Fructose 6-phosphate  (cytosol)
   Genes: HMPREF9516_RS14100

4. Phosphofructokinase, EC 2.7.1.11
   ATP + D-Fructose 6-phosphate → ADP + D-Fructose 1,6-bisphosphate + H+  (cytosol)
   Genes: HMPREF9516_RS08560

5. Fructose-Bisphosphate Aldolase, EC 4.1.2.13
   D-Fructose 1,6-bisphosphate ⇌ Dihydroxyacetone phosphate + Glyceraldehyde 3-phosphate  (cytosol)
   Genes: HMPREF9516_RS07355

6. Triose-Phosphate Isomerase, EC 5.3.1.1
   Dihydroxyacetone phosphate ⇌ Glyceraldehyde 3-phosphate  (cytosol)
   Genes: HMPREF9516_RS16390

7. Glyceraldehyde-3-Phosphate Dehydrogenase, EC 1.2.1.12, 1.2.1.59
   Glyceraldehyde 3-phosphate + NAD+ + phosphate ⇌ 3-Phospho-D-glyceroyl phosphate + H+ + NADH  (cytosol)
   Genes: HMPREF9516_RS16400 or HMPREF9516_RS14310

8. Phosphoglycerate Kinase, EC 2.7.2.3
   3-Phospho-D-glycerate + ATP ⇌ 3-Phospho-D-glyceroyl phosphate + ADP  (cytosol)
   Genes: HMPREF9516_RS16395

9. Fructose-Bisphosphatase, EC 3.1.3.11
   D-Fructose 1,6-bisphosphate + H2O → D-Fructose 6-phosphate + phosphate  (cytosol)
   Genes: HMPREF9516_RS14180

10. Glucose-6-Phosphate Isomerase, EC 5.3.1.9
   D-Glucose 6-phosphate ⇌ D-Fructose 6-phosphate  (cytosol)
   Genes: HMPREF9516_RS14100

11. phosphoglucomutase, EC 5.4.2.2
   beta D-Glucose 1-phosphate ⇌ beta-D-glucose 6-phosphate  (cytosol)
   Genes: HMPREF9516_RS12830 or HMPREF9516_RS09025

12. Phosphoglucomutase, EC 5.4.2.2, 5.4.2.5, 5.4.2.8
   D-Glucose 1-phosphate ⇌ D-Glucose 6-phosphate  (cytosol)

13. Salicin 6 phosphate glucohydrolase, EC 3.2.1.86
   H2O + Salicin 6-phosphate → 2-(Hydroxymethyl)phenol + beta-D-glucose 6-phosphate  (cytosol)
   Genes: HMPREF9516_RS14075 or HMPREF9516_RS05050 or HMPREF9516_RS10010 or HMPREF9516_RS14685 or HMPREF9516_RS07705 or HMPREF9516_RS04575 or HMPREF9516_RS04485 or HMPREF9516_RS04790 or HMPREF9516_RS04580

14. Arbutin 6-phosphate glucohydrolase, EC 3.2.1.86
   Arbutin 6-phosphate + H2O → D-Glucose 6-phosphate + Hydroquinone  (cytosol)
   Genes: HMPREF9516_RS04580 or HMPREF9516_RS04790 or HMPREF9516_RS04485 or HMPREF9516_RS07705 or HMPREF9516_RS04575 or HMPREF9516_RS14685 or HMPREF9516_RS10010 or HMPREF9516_RS05050 or HMPREF9516_RS14075

15. Arbutin 6-phosphate glucohydrolase, EC 3.2.1.86
   Arbutin 6-phosphate + H2O → beta-D-glucose 6-phosphate + Hydroquinone  (cytosol)
   Genes: HMPREF9516_RS04485 or HMPREF9516_RS04790 or HMPREF9516_RS04580 or HMPREF9516_RS14075 or HMPREF9516_RS05050 or HMPREF9516_RS10010 or HMPREF9516_RS14685 or HMPREF9516_RS07705 or HMPREF9516_RS04575

16. Acetyl Coenzyme A Synthetase, EC 6.2.1.1
   Acetate + ATP + CoA → Acetyl-CoA + AMP + Diphosphate  (cytosol)

17. pyruvate dehydrogenase (dihydrolipoamide) reversible, EC 2.3.1.12
   S-Acetyldihydrolipoamide + CoA ⇌ Acetyl-CoA + dihydrolipoamide  (cytosol)
   Genes: HMPREF9516_RS13795

18. pyruvate dehydrogenase (dihydrolipoamide dehydrogenase), EC 1.8.1.4
   dihydrolipoamide + NAD+ → H+ + lipoamide + NADH  (cytosol)
   Genes: HMPREF9516_RS14940 or HMPREF9516_RS13800

19. alcohol dehydrogenase (ethanol), EC 1.1.1.1, 1.1.1.71
   Ethanol + NAD+ ⇌ Acetaldehyde + H+ + NADH  (cytosol)
   Genes: HMPREF9516_RS15730 or HMPREF9516_RS14820 or HMPREF9516_RS09300

20. 6-phospho-beta-glucosidase, EC 3.2.1.86
   6-Phospho-beta-D-glucosyl-(1,4)-D-glucose + H2O → D-Glucose 6-phosphate + D-glucose  (cytosol)
   Genes: HMPREF9516_RS04790 or HMPREF9516_RS04580 or HMPREF9516_RS04485 or HMPREF9516_RS05050 or HMPREF9516_RS10010 or HMPREF9516_RS14685 or HMPREF9516_RS07705 or HMPREF9516_RS04575 or HMPREF9516_RS14075

21. aldose 1-epimerase (glucose), reversible, EC 5.1.3.3
   beta D-glucose ⇌ D-glucose  (cytosol)
   Genes: HMPREF9516_RS09030 or HMPREF9516_RS07920

22. Hexokinase (D-Glucose:ATP), EC 2.7.1.1, 2.7.1.2
   ATP + D-glucose → ADP + D-Glucose 6-phosphate + H+  (cytosol)
   Genes: HMPREF9516_RS03295

23. Enolase, EC 4.2.1.11
   D-Glycerate 2-phosphate ⇌ H2O + Phosphoenolpyruvate  (cytosol)
   Genes: HMPREF9516_RS16385

24. Pyruvate Kinase, EC 2.7.1.40
   ADP + H+ + Phosphoenolpyruvate → ATP + Pyruvate  (cytosol)
   Genes: HMPREF9516_RS08555

25. L-Lactate Dehydrogenase, EC 1.1.1.27
   L-lactate + NAD+ ⇌ H+ + NADH + Pyruvate  (cytosol)
   Genes: HMPREF9516_RS03810 or HMPREF9516_RS05445

26. Pyruvate,phosphate dikinase., EC 2.7.9.1
   ATP + phosphate + Pyruvate → AMP + H+ + Phosphoenolpyruvate + Diphosphate  (cytosol)
   Genes: HMPREF9516_RS08660

27. fructose-1-phosphate kinase, EC 2.7.1.56
   ATP + D-Fructose 1-phosphate → ADP + D-Fructose 1,6-bisphosphate + H+  (cytosol)
   Genes: (HMPREF9516_RS12130 or HMPREF9516_RS12010) and (HMPREF9516_RS12130 or HMPREF9516_RS15640)

28. ATPD-glucose 6-phosphotransferase, EC 2.7.1.1
   ATP + beta D-glucose → ADP + beta-D-glucose 6-phosphate + H+  (cytosol)
   Genes: HMPREF9516_RS03295

29. Phosphofructokinase, EC 2.7.1.11
   ATP + D-Tagatose 6-phosphate → ADP + H+ + D-Tagatose 1,6-biphosphate  (cytosol)
   Genes: ((HMPREF9516_RS15640 or HMPREF9516_RS12130) and (HMPREF9516_RS12130 or HMPREF9516_RS12010)) or HMPREF9516_RS08560

30. Phosphoglycerate Mutase, EC 5.4.2.1, 5.4.2.11, 5.4.2.12
   D-Glycerate 2-phosphate ⇌ 3-Phospho-D-glycerate  (cytosol)
   Genes: HMPREF9516_RS05720

Subsystem: Glycolysis/gluconeogenesis